One subsystem of AGORA2 Escherichia coli 90 0039, a genome-scale metabolic model of Escherichia coli 90 0039, version 2.01: 184 reactions and 5 genes.

1. 1-hydroxy S-ibuprofen beta-glucuronidase
   1-hydroxy S-ibuprofen-glucuronide + H2O => 1-hydroxy S-ibuprofen + D-glucuronate + H+  (cytosol)
   Genes: 1005401.3.2027_56.peg or 1005401.3.2028_56.peg

2. 1-OH-midazolam-glucuronide beta-glucuronidase
   1-OH-midazolam-glucuronide + H2O => 1-OH-midazolam + D-glucuronate  (cytosol)
   Genes: 1005401.3.2027_56.peg or 1005401.3.2028_56.peg

3. 2-hydroxy-atorvastatin-acyl-glucuronide beta-glucuronidase
   2-hydroxy-atorvastatin-acyl-glucuronide + H2O => 2-hydroxy-atorvastatin-acid / ortho-hydroxy-atorvastatin acid + D-glucuronate + H+  (cytosol)
   Genes: 1005401.3.2027_56.peg or 1005401.3.2028_56.peg

4. 2-hydroxy-atorvastatin-lactone-glucuronide beta-glucuronidase
   2-hydroxy-atorvastatin-lactone-glucuronide + H2O => 2-hydroxy-atorvastatin-lactone / ortho-hydroxy-atorvastatin lactone + D-glucuronate  (cytosol)
   Genes: 1005401.3.2027_56.peg or 1005401.3.2028_56.peg

5. 2-hydroxy-S-ibuprofen beta-glucuronidase
   2-hydroxy S-ibuprofen-glucuronide + H2O => 2-hydroxy-S-ibuprofen + D-glucuronate + H+  (cytosol)
   Genes: 1005401.3.2027_56.peg or 1005401.3.2028_56.peg

6. 2-Hydroxy Carbamazepine Glucuronide beta-glucuronidase
   2-Hydroxy Carbamazepine Glucuronide + H2O => 2-Hydroxycarbamazepine + D-glucuronate  (cytosol)
   Genes: 1005401.3.2027_56.peg or 1005401.3.2028_56.peg

7. 2-Hydroxymetronidazole Glucuronide beta-glucuronidase
   2-Hydroxymetronidazole Glucuronide + H2O => 2-Hydroxymetronidazole + D-glucuronate  (cytosol)
   Genes: 1005401.3.2027_56.peg or 1005401.3.2028_56.peg

8. 3-hydroxy S-ibuprofen beta-glucuronidase
   3-hydroxy S-ibuprofen-glucuronide + H2O => 3-hydroxy S-ibuprofen + D-glucuronate + H+  (cytosol)
   Genes: 1005401.3.2027_56.peg or 1005401.3.2028_56.peg

9. 3-Hydroxy Carbamazepine Glucuronide beta-glucuronidase
   3-Hydroxy Carbamazepine Glucuronide + H2O => 3-Hydroxycarbamazepine + D-glucuronate  (cytosol)
   Genes: 1005401.3.2027_56.peg or 1005401.3.2028_56.peg

10. 3-Hydroxydesloratadine Glucuronide beta-glucuronidase
   3-Hydroxydesloratadine Glucuronide + H2O => 3-Hydroxydesloratadine + D-glucuronate  (cytosol)
   Genes: 1005401.3.2027_56.peg or 1005401.3.2028_56.peg

11. 3-Hydroxy N-Desethylamiodarone Glucuronide (3-Hydroxy_MDEA_Glc) (M15) beta-glucuronidase
   3-Hydroxy N-Desethylamiodarone Glucuronide (3-Hydroxy_MDEA_Glc) (M15) + H2O => 3-Hydroxy N-Desethylamiodarone (3-Hydroxy_MDEA) (M8) + D-glucuronate  (cytosol)
   Genes: 1005401.3.2027_56.peg or 1005401.3.2028_56.peg

12. 3-Hydroxymorphinan O-Glucuronide beta-glucuronidase
   3-Hydroxymorphinan O-Glucuronide + H2O => 3-Hydroxymorphinan + D-glucuronate  (cytosol)
   Genes: 1005401.3.2027_56.peg or 1005401.3.2028_56.peg

13. 4-Dehydroxytempol 1-O-Glucuronide beta-glucuronidase
   4-Dehydroxytempol 1-O-Glucuronide + H2O => 4-Dehydroxytempol + D-glucuronate + H+  (cytosol)
   Genes: 1005401.3.2027_56.peg or 1005401.3.2028_56.peg

14. 4-OH-midazolam-glucuronide beta-glucuronidase
   4-OH-midazolam-glucuronide + H2O => 4-OH-midazolam + D-glucuronate  (cytosol)
   Genes: 1005401.3.2027_56.peg or 1005401.3.2028_56.peg

15. 4-Hydroxydiclofenac Glucuronide beta-glucuronidase
   4-Hydroxydiclofenac Glucuronide + H2O => 4-Hydroxydiclofenac + D-glucuronate + H+  (cytosol)
   Genes: 1005401.3.2027_56.peg or 1005401.3.2028_56.peg

16. 4-Hydroxybenzyl Ketoprofen Glucuronide beta-glucuronidase
   4-Hydroxybenzyl Ketoprofen Glucuronide + H2O => 4-Hydroxybenzyl Ketoprofen + D-glucuronate + H+  (cytosol)
   Genes: 1005401.3.2027_56.peg or 1005401.3.2028_56.peg

17. 4-Hydroxy Levamisole Glucuronide beta-glucuronidase
   4-Hydroxy Levamisole Glucuronide + H2O => 4-Hydroxy Levamisole (M1) + D-glucuronate  (cytosol)
   Genes: 1005401.3.2027_56.peg or 1005401.3.2028_56.peg

18. 4-Hydroxymethamphetamine Glucuronide beta-glucuronidase
   4-Hydroxymethamphetamine Glucuronide + H2O => 4-Hydroxymethamphetamine + D-glucuronate + H+  (cytosol)
   Genes: 1005401.3.2027_56.peg or 1005401.3.2028_56.peg

19. 4-Hydroxypropranolol Glucuronide beta-glucuronidase
   4-Hydroxypropranolol Glucuronide + H2O => 4-Hydroxypropanolol + D-glucuronate  (cytosol)
   Genes: 1005401.3.2027_56.peg or 1005401.3.2028_56.peg

20. 4-Hydroxy Triazolam Glucuronide beta-glucuronidase
   4-Hydroxy Triazolam Glucuronide + H2O => 4-Hydroxytriazolam + D-glucuronate  (cytosol)
   Genes: 1005401.3.2027_56.peg or 1005401.3.2028_56.peg

21. 4-Hydroxyvoriconazole Glucuronide beta-glucuronidase
   4-Hydroxyvoriconazole Glucuronide + H2O => 4-Hydroxyvoriconazole + D-glucuronate + H+  (cytosol)
   Genes: 1005401.3.2027_56.peg or 1005401.3.2028_56.peg

22. 5-hydroxy-fluvastatin-glucuronide beta-glucuronidase
   5-hydroxy-fluvastatin-glucuronide + H2O => 5-hydroxy-fluvastatin + D-glucuronate  (cytosol)
   Genes: 1005401.3.2027_56.peg or 1005401.3.2028_56.peg

23. 5-Hydroxy-Sulfapyridine-O-Glucuronide beta-glucuronidase
   5-Hydroxy-Sulfapyridine-O-Glucuronide + H2O => 5-Hydroxy-Sulfapyridine + D-glucuronate + H+  (cytosol)
   Genes: 1005401.3.2027_56.peg or 1005401.3.2028_56.peg

24. 6-beta-OH-gliclazide-glucuronide beta-glucuronidase
   6-beta-OH-gliclazide-glucuronide + H2O => 6-beta-OH-gliclazide + D-glucuronate  (cytosol)
   Genes: 1005401.3.2027_56.peg or 1005401.3.2028_56.peg

25. 6-hydroxy-fluvastatin-glucuronide beta-glucuronidase
   6-hydroxy-fluvastatin-glucuronide + H2O => 6-hydroxy-fluvastatin + D-glucuronate  (cytosol)
   Genes: 1005401.3.2027_56.peg or 1005401.3.2028_56.peg

26. 7-beta-OH-gliclazide beta-glucuronidase
   7-beta-OH-gliclazide-glucuronide + H2O => 7-beta-OH-gliclazide + D-glucuronate  (cytosol)
   Genes: 1005401.3.2027_56.peg or 1005401.3.2028_56.peg

27. 7-hydroxy-Efavirenz Glucuronide beta-glucuronidase
   7-hydroxy-Efavirenz Glucuronide + H2O => 7-hydroxy-Efavirenz + D-glucuronate + H+  (cytosol)
   Genes: 1005401.3.2027_56.peg or 1005401.3.2028_56.peg

28. 8 14-Dihydroxyefavirenz Glucuronide beta-glucuronidase
   8,14-Dihydroxyefavirenz Glucuronide + H2O => 8,14-Dihydroxyefavirenz + D-glucuronate + H+  (cytosol)
   Genes: 1005401.3.2027_56.peg or 1005401.3.2028_56.peg

29. 8-hydroxy-Efavirenz Glucuronide beta-glucuronidase
   8-hydroxy-Efavirenz Glucuronide + H2O => 8-hydroxy-Efavirenz + D-glucuronate + H+  (cytosol)
   Genes: 1005401.3.2027_56.peg or 1005401.3.2028_56.peg

30. 5-aminosalicylic acid acetylation
   5-Aminosalicylic Acid (Mesalamine) + Acetyl-CoA => N-Acetyl-5-Aminosalicylic Acid + CoA  (cytosol)
   Genes: 1005401.3.1834_48.peg or 1005401.3.1835_48.peg

31. Acetaminophen glucuronide beta-glucuronidase
   Acetaminophen glucuronide + H2O => acetaminophen/ paracetamol + D-glucuronate  (cytosol)
   Genes: 1005401.3.2027_56.peg or 1005401.3.2028_56.peg

32. Acetaminophen Glucuronide beta-glucuronidase
   Acetaminophen Glucuronide + H2O => acetaminophen/ paracetamol + D-glucuronate  (cytosol)
   Genes: 1005401.3.2027_56.peg or 1005401.3.2028_56.peg

33. Acetyl 4-Aminobenzoylglycine Glucuronide beta-glucuronidase
   Acetyl 4-Aminobenzoylglycine Glucuronide + H2O => Acetyl 4-Aminobenzoylglycine + D-glucuronate  (cytosol)
   Genes: 1005401.3.2027_56.peg or 1005401.3.2028_56.peg

34. Glycerone Phosphate Phosphohydrolase (Fostamatinib), periplasmatic
   O2 [periplasm] + R788 (Fostamatinib) [periplasm] => CO2 [periplasm] + H+ [cytosol] + phosphate [cytosol] + R406 [periplasm]

35. 4-Hydroxyalprazolam Glucuronide beta-glucuronidase
   4-Hydroxyalprazolam Glucuronide + H2O => 4-Hydroxyalprazolam + D-glucuronate  (cytosol)
   Genes: 1005401.3.2027_56.peg or 1005401.3.2028_56.peg

36. Alpha-Hydroxyalprazolam Glucuronide beta-glucuronidase
   Alpha-Hydroxyalprazolam Glucuronide + H2O => Alpha-Hydroxyalprazolam + D-glucuronate  (cytosol)
   Genes: 1005401.3.2027_56.peg or 1005401.3.2028_56.peg

37. Desmethylalfentanil Glucuronide (AM14 Glucuronide) beta-glucuronidase
   Desmethylalfentanil Glucuronide (AM14 Glucuronide) + H2O => Desmethylalfentanil (AM14) + D-glucuronate + H+  (cytosol)
   Genes: 1005401.3.2027_56.peg or 1005401.3.2028_56.peg

38. AM1c-glucuronide (cyclosporine) beta-glucuronidase
   AM1c-glucuronide (cyclosporine) + H2O => AM1c (cyclosporine) + D-glucuronate  (cytosol)
   Genes: 1005401.3.2027_56.peg or 1005401.3.2028_56.peg

39. N-(4-Hydroxyphenyl)Propanamide Glucuronide (AM5 Glucuronide) beta-glucuronidase
   N-(4-Hydroxyphenyl)Propanamide Glucuronide (AM5 Glucuronide) + H2O => N-(4-Hydroxyphenyl)Propanamide (AM5) + D-glucuronate + H+  (cytosol)
   Genes: 1005401.3.2027_56.peg or 1005401.3.2028_56.peg

40. Desmethylnoralfentanil Glucuronide (AM6 Glucuronide) beta-glucuronidase
   Desmethylnoralfentanil Glucuronide (AM6 Glucuronide) + H2O => Desmethylnoralfentanil (AM6) + D-glucuronate + H+  (cytosol)
   Genes: 1005401.3.2027_56.peg or 1005401.3.2028_56.peg

41. Carboxylamiodarone Glucuronide (M19) beta-glucuronidase
   Carboxylamiodarone Glucuronide (M19) + H2O => Carboxylamiodarone (M12) + D-glucuronate + H+  (cytosol)
   Genes: 1005401.3.2027_56.peg or 1005401.3.2028_56.peg

42. Amiodarone Glucuronide (M16) beta-glucuronidase
   Amiodarone Glucuronide (M16) + H2O => Amiodarone + D-glucuronate + H+  (cytosol)
   Genes: 1005401.3.2027_56.peg or 1005401.3.2028_56.peg

43. Amantadine M6 Glucuronide beta-glucuronidase
   Amantadine M6 Glucuronide + H2O => Oxidation Product Of M3 M6 + D-glucuronate  (cytosol)
   Genes: 1005401.3.2027_56.peg or 1005401.3.2028_56.peg

44. 4-Aminobenzoylglycine Glucuronide beta-glucuronidase
   4-Aminobenzoylglycine Glucuronide + H2O => 4-Aminobenzoylglycine + D-glucuronate  (cytosol)
   Genes: 1005401.3.2027_56.peg or 1005401.3.2028_56.peg

45. atorvastatin-acyl-glucuronide / G2 beta-glucuronidase
   atorvastatin-acyl-glucuronide / G2 => atorvastatin-lactone + D-glucuronate  (cytosol)
   Genes: 1005401.3.2027_56.peg or 1005401.3.2028_56.peg

46. atorvastatin-ether-glucuronide -G1 beta-glucuronidase
   atorvastatin-ether-glucuronide -G1 + 2 H2O => atorvastatin-acid + 2 D-glucuronate  (cytosol)
   Genes: 1005401.3.2027_56.peg or 1005401.3.2028_56.peg

47. atorvastatin-lactone-ether-glucuronide / G3 beta-glucuronidase
   atorvastatin-lactone-ether-glucuronide / G3 + H2O => atorvastatin-lactone + D-glucuronate  (cytosol)
   Genes: 1005401.3.2027_56.peg or 1005401.3.2028_56.peg

48. Bis-(P-Hydroxy-Phenyl)-Pyridyl-2-Methane Glucuronide beta-glucuronidase
   Bis-(P-Hydroxy-Phenyl)-Pyridyl-2-Methane Glucuronide + H2O => (Bis-(P-Hydroxyphenyl)-Pyridyl-2-Methane + D-glucuronate + H+  (cytosol)
   Genes: 1005401.3.2027_56.peg or 1005401.3.2028_56.peg

49. BILR M10 beta-glucuronidase
   BILR M10 + H2O => BILR 355 + D-glucuronate + H+  (cytosol)
   Genes: 1005401.3.2027_56.peg or 1005401.3.2028_56.peg

50. BILR M12 beta-glucuronidase
   BILR M12 + H2O => BILR M7 + D-glucuronate + H+  (cytosol)
   Genes: 1005401.3.2027_56.peg or 1005401.3.2028_56.peg

51. BILR M15 beta-glucuronidase
   BILR M15 + H2O => BILR M14 + D-glucuronate + H+  (cytosol)
   Genes: 1005401.3.2027_56.peg or 1005401.3.2028_56.peg

52. BILR M16 beta-glucuronidase
   BILR M16 + H2O => BILR 355 + D-glucuronate + H+  (cytosol)
   Genes: 1005401.3.2027_56.peg or 1005401.3.2028_56.peg

53. Bosentan Glucuronide beta-glucuronidase
   Bosentan Glucuronide + H2O => Bosentan + D-glucuronate + H+  (cytosol)
   Genes: 1005401.3.2027_56.peg or 1005401.3.2028_56.peg

54. Benzoic Acid Glucuronide beta-glucuronidase
   Benzoic Acid Glucuronide + H2O => benzoate + D-glucuronate + H+  (cytosol)
   Genes: 1005401.3.2027_56.peg or 1005401.3.2028_56.peg

55. Chloramphenicol Microbiota nitroreduction, periplasmatic
   Chloramphenicol [periplasm] + H+ [cytosol] + NADPH [cytosol] <=> H2O [cytosol] + NADP+ [cytosol] + Nitrosochloramphenicol [periplasm]

56. S-carboxy ibuprofen beta-glucuronidase
   S-carboxy ibuprofen glucuronide + H2O => S-carboxy ibuprofen + D-glucuronate + H+  (cytosol)
   Genes: 1005401.3.2027_56.peg or 1005401.3.2028_56.peg

57. Carbamazepine Glucuronide beta-glucuronidase
   Carbamazepine Glucuronide + H2O => Carbamazepine + D-glucuronate  (cytosol)
   Genes: 1005401.3.2027_56.peg or 1005401.3.2028_56.peg

58. Cytochrome Cbb3 oxidase (Ubiquinol), periplasmatic
   4 H+ [cytosol] + 0.5 O2 [cytosol] + Ubiquinol-8 [cytosol] => H2O [cytosol] + 4 H+ [periplasm] + Ubiquinone-8 [cytosol]

59. CD6168 Glucuronide beta-glucuronidase
   CD6168 Glucuronide + H2O => CD6168 + D-glucuronate + 2 H+  (cytosol)
   Genes: 1005401.3.2027_56.peg or 1005401.3.2028_56.peg

60. Chloramphenicol 3-Glucuronide beta-glucuronidase
   Chloramphenicol 3-Glucuronide + H2O => Chloramphenicol + D-glucuronate  (cytosol)
   Genes: 1005401.3.2027_56.peg or 1005401.3.2028_56.peg

61. Carboxycelecoxib Glucuronide beta-glucuronidase
   Carboxycelecoxib Glucuronide + H2O => Carboxycelecoxib + D-glucuronate + H+  (cytosol)
   Genes: 1005401.3.2027_56.peg or 1005401.3.2028_56.peg

62. Celecoxib Glucuronide beta-glucuronidase
   Celecoxib Glucuronide + H2O => Celecoxib + D-glucuronate  (cytosol)
   Genes: 1005401.3.2027_56.peg or 1005401.3.2028_56.peg

63. Clopidogrel Acyl-Beta-D-Glucuronide beta-glucuronidase
   Clopidogrel Acyl-Beta-D-Glucuronide + H2O => Clopidogrel Carboxylic Acid + D-glucuronate  (cytosol)
   Genes: 1005401.3.2027_56.peg or 1005401.3.2028_56.peg

64. cerivastatin-M1-glucuronide beta-glucuronidase
   cerivastatin-M1-glucuronide + H2O => cerivastatin-M1 + D-glucuronate  (cytosol)
   Genes: 1005401.3.2027_56.peg or 1005401.3.2028_56.peg

65. cerivastatin-M23-glucuronide beta-glucuronidase
   cerivastatin-M23-glucuronide + H2O => cerivastatin-M23 + D-glucuronate  (cytosol)
   Genes: 1005401.3.2027_56.peg or 1005401.3.2028_56.peg

66. Clonazepam Microbiota nitroreduction, periplasmatic
   Clonazepam [periplasm] + 3 H+ [cytosol] + 3 NADPH [cytosol] <=> 7-Aminoclonazepam [periplasm] + 2 H2O [cytosol] + 3 NADP+ [cytosol]

67. Deaminated Amiodarone Glucuronide (M14) beta-glucuronidase
   Deaminated Amiodarone Glucuronide (M14) + H2O => Deaminated Amiodarone (M5) + D-glucuronate  (cytosol)
   Genes: 1005401.3.2027_56.peg or 1005401.3.2028_56.peg

68. Diclofenac Acyl Glucuronide beta-glucuronidase
   Diclofenac Acyl Glucuronide + H2O => Diclofenac + D-glucuronate + H+  (cytosol)
   Genes: 1005401.3.2027_56.peg or 1005401.3.2028_56.peg

69. Di-N-Desethylamiodarone Glucuronide Conjugate (DDEA_Glc) beta-glucuronidase
   Di-N-Desethylamiodarone Glucuronide Conjugate (DDEA_Glc) + H2O => Di-N-Desethylamiodarone (DDEA) + D-glucuronate  (cytosol)
   Genes: 1005401.3.2027_56.peg or 1005401.3.2028_56.peg

70. Desmethylastemozole Glucuronide beta-glucuronidase
   Desmethylastemozole Glucuronide + H2O => Desmethylastemizole + D-glucuronate  (cytosol)
   Genes: 1005401.3.2027_56.peg or 1005401.3.2028_56.peg

71. Digoxin 16-Glucuronide beta-glucuronidase
   Digoxin 16-Glucuronide + H2O => Digoxin + D-glucuronate + H+  (cytosol)
   Genes: 1005401.3.2027_56.peg or 1005401.3.2028_56.peg

72. Deleobuvir Glucuronide beta-glucuronidase
   Deleobuvir Glucuronide + H2O => Deleobuvir + D-glucuronate + 2 H+  (cytosol)
   Genes: 1005401.3.2027_56.peg or 1005401.3.2028_56.peg

73. Donepezil Metabolite M11 beta-glucuronidase
   Donepezil Metabolite M11 + H2O => 6-O-Desmethyldonepezil + D-glucuronate  (cytosol)
   Genes: 1005401.3.2027_56.peg or 1005401.3.2028_56.peg

74. Donepezil Metabolite M12 beta-glucuronidase
   Donepezil Metabolite M12 + H2O => 5-O-Desmethyl Donepezil + D-glucuronate  (cytosol)
   Genes: 1005401.3.2027_56.peg or 1005401.3.2028_56.peg

75. Donepezil Metabolite M13 beta-glucuronidase
   Donepezil Metabolite M13 + H2O => Donepezil Metabolite M9 + D-glucuronate  (cytosol)
   Genes: 1005401.3.2027_56.peg or 1005401.3.2028_56.peg

76. Donepezil Metabolite M14 beta-glucuronidase
   Donepezil Metabolite M14 + H2O => Donepezil Metabolite M9 + D-glucuronate  (cytosol)
   Genes: 1005401.3.2027_56.peg or 1005401.3.2028_56.peg

77. Etravarine Dihydroxylated Glucuronide beta-glucuronidase
   Etravarine Dihydroxylated Glucuronide + H2O => Etravarine Dihydroxylated (M4, M5, M6) + D-glucuronate + H+  (cytosol)
   Genes: 1005401.3.2027_56.peg or 1005401.3.2028_56.peg

78. Dihydroxyvoriconazole Glucuronide beta-glucuronidase
   Dihydroxyvoriconazole Glucuronide + H2O => Dihydroxyvoriconazole + D-glucuronate + H+  (cytosol)
   Genes: 1005401.3.2027_56.peg or 1005401.3.2028_56.peg

79. Dextrorphan O-Glucuronide beta-glucuronidase
   Dextrorphan O-Glucuronide + H2O => Dextrorphan + D-glucuronate + H+  (cytosol)
   Genes: 1005401.3.2027_56.peg or 1005401.3.2028_56.peg

80. Efavirenz Glucuronide beta-glucuronidase
   Efavirenz Glucuronide + H2O => Efavirenz + D-glucuronate + H+  (cytosol)
   Genes: 1005401.3.2027_56.peg or 1005401.3.2028_56.peg

81. Eltrombopag Glucuronide (M2) beta-glucuronidase
   Eltrombopag Glucuronide (M2) + H2O => Eltrombopag + D-glucuronate + H+  (cytosol)
   Genes: 1005401.3.2027_56.peg or 1005401.3.2028_56.peg

82. Eltrombopag M4 (Glucuronide Conjugate) beta-glucuronidase
   Eltrombopag M4 (Glucuronide Conjugate) + H2O => D-glucuronate + H+ + Sb_Y (Intermediate Of M4)  (cytosol)
   Genes: 1005401.3.2027_56.peg or 1005401.3.2028_56.peg

83. Estradiol-17-glucuronide beta-glucuronidase
   17beta-estradiol 3-glucosiduronic acid + H2O => Estradiol c + D-glucuronate + H+  (cytosol)
   Genes: 1005401.3.2027_56.peg or 1005401.3.2028_56.peg

84. Estriol-16-glucuronide beta-glucuronidase
   16-Glucuronide-estriol + H2O => Estriol c + D-glucuronate + H+  (cytosol)
   Genes: 1005401.3.2027_56.peg or 1005401.3.2028_56.peg

85. Estrone-3-glucuronide beta-glucuronidase
   estrone 3-glucosiduronic acid + H2O => Estrone cytosol + D-glucuronate + H+  (cytosol)
   Genes: 1005401.3.2027_56.peg or 1005401.3.2028_56.peg

86. Ezetimibe Glucuronide beta-glucuronidase
   Ezetimibe Glucuronide + H2O => Ezetimibe + D-glucuronate  (cytosol)
   Genes: 1005401.3.2027_56.peg or 1005401.3.2028_56.peg

87. Cytosine Deaminase (5-Fluorocytosine)
   5-Fluorocytosine + H2O + H+ => 5-Fluorouracil + Ammonium  (cytosol)
   Genes: 1005401.3.380.peg

88. Cytosine Deaminase (5-Fluorocytosine), periplasmatic
   5-Fluorocytosine + H2O + H+ => 5-Fluorouracil + Ammonium  (periplasm)

89. fluvstatin-glucuronide beta-glucuronidase
   fluvstatin-glucuronide + H2O => fluvastatin + D-glucuronate  (cytosol)
   Genes: 1005401.3.2027_56.peg or 1005401.3.2028_56.peg

90. des-isopropyl-dihydro-fluvastatin-tetranor-glucuronide beta-glucuronidase
   des-isopropyl-dihydro-fluvastatin-tetranor-glucuronide + H2O => des-isopropyl-dihydro-fluvastatin-tetranor + D-glucuronate  (cytosol)
   Genes: 1005401.3.2027_56.peg or 1005401.3.2028_56.peg

91. Galantamine Glucuronide beta-glucuronidase
   Galantamine Glucuronide + H2O => D-glucuronate + Galantamine  (cytosol)
   Genes: 1005401.3.2027_56.peg or 1005401.3.2028_56.peg

92. Gemfibrozil 1-O-Beta-Glucuronide beta-glucuronidase
   Gemfibrozil 1-O-Beta-Glucuronide + H2O => D-glucuronate + Gemfibrozil + H+  (cytosol)
   Genes: 1005401.3.2027_56.peg or 1005401.3.2028_56.peg

93. M3 Glucuronide beta-glucuronidase
   M3 Glucuronide + H2O => D-glucuronate + Gemfibrozil M3 (Benzoic Acid Metabolite) + H+  (cytosol)
   Genes: 1005401.3.2027_56.peg or 1005401.3.2028_56.peg

94. M2 Glucuronide beta-glucuronidase
   M2 Glucuronide + H2O => D-glucuronate + Gemfibrozil M2 (Benzyl Alcohol Metabolite) + H+  (cytosol)
   Genes: 1005401.3.2027_56.peg or 1005401.3.2028_56.peg

95. M1 Glucuronide beta-glucuronidase
   M1 Glucuronide + H2O => D-glucuronate + Gemfibrozil M1 (4-Ring Hydroxylated Metabolite) + H+  (cytosol)
   Genes: 1005401.3.2027_56.peg or 1005401.3.2028_56.peg

96. glucuronide-thiomethyl-acetaminophen conjugate beta-glucuronidase
   glucuronide-thiomethyl-acetaminophen conjugate + H2O => D-glucuronate + thiomethyl-conjugate-acetaminophen  (cytosol)
   Genes: 1005401.3.2027_56.peg or 1005401.3.2028_56.peg

97. H+/K+ Gastric/Non-Gastric P-ATPase And ABC ATPase, periplasmatic, EC 3.6.3.10, 3.6.3.12
   ATP [cytosol] + H2O [cytosol] + potassium [periplasm] => ADP [cytosol] + H+ [periplasm] + potassium [cytosol] + phosphate [cytosol]

98. Hesperetin 3 7-Diglucuronide beta-glucuronidase
   H2O + Hesperetin 3,7-Diglucuronide => D-glucuronate + Hesperetin 7-O-Glucuronide (Aglycone Of Hesperidin)  (cytosol)
   Genes: 1005401.3.2027_56.peg or 1005401.3.2028_56.peg

99. Hesperetin 7-O-Glucuronide (Aglycone Of Hesperidin) beta-glucuronidase
   H2O + Hesperetin 7-O-Glucuronide (Aglycone Of Hesperidin) => D-glucuronate + Hesperetin  (cytosol)
   Genes: 1005401.3.2027_56.peg or 1005401.3.2028_56.peg

100. Hesperetin 3 7-Diglucuronide beta-glucuronidase
   H2O + Hesperetin 3,7-Diglucuronide => D-glucuronate + Hesperetin 3-O-Glucuronide (Aglycone Of Hesperidin)  (cytosol)
   Genes: 1005401.3.2027_56.peg or 1005401.3.2028_56.peg

101. Hesperetin 3-O-Glucuronide (Aglycone Of Hesperidin) beta-glucuronidase
   H2O + Hesperetin 3-O-Glucuronide (Aglycone Of Hesperidin) => D-glucuronate + Hesperetin  (cytosol)
   Genes: 1005401.3.2027_56.peg or 1005401.3.2028_56.peg

102. Hesperetin 3-O-Glucuronide 7-Sulfate beta-glucuronidase
   H2O + Hesperetin 3-O-Glucuronide 7-Sulfate => D-glucuronate + H+ + Hesperetin 7-O-Sulfate  (cytosol)
   Genes: 1005401.3.2027_56.peg or 1005401.3.2028_56.peg

103. Hesperetin 7-O-Glucuronide 3-Sulfate beta-glucuronidase
   H2O + Hesperetin 7-O-Glucuronide 3-Sulfate => D-glucuronate + H+ + Hesperetin 3-O-Sulfate  (cytosol)
   Genes: 1005401.3.2027_56.peg or 1005401.3.2028_56.peg

104. ibuprofen acyl glucuronide beta-glucuronidase
   H2O + ibuprofen acyl glucuronide => D-glucuronate + H+ + ibuprofen-S  (cytosol)
   Genes: 1005401.3.2027_56.peg or 1005401.3.2028_56.peg

105. Indomethacin Glucuronide beta-glucuronidase
   H2O + Indomethacin Glucuronide => D-glucuronate + H+ + Indomethacin  (cytosol)
   Genes: 1005401.3.2027_56.peg or 1005401.3.2028_56.peg

106. Indanyl Glucuronide M1 beta-glucuronidase
   H2O + Indanyl Glucuronide M1 => D-glucuronate + H+ + Indinavir  (cytosol)
   Genes: 1005401.3.2027_56.peg or 1005401.3.2028_56.peg

107. 5-aminosalicylic acid acetylation
   Acetyl-CoA + Isoniazid <=> N-Acetylisoniazid + CoA  (cytosol)
   Genes: 1005401.3.1834_48.peg or 1005401.3.1835_48.peg

108. Isosorbide 5-Mononitrate 2-Beta-D-Glucuronide beta-glucuronidase
   H2O + Isosorbide 5-Mononitrate 2-Beta-D-Glucuronide => D-glucuronate + Isosorbide 5-Mononitrate  (cytosol)
   Genes: 1005401.3.2027_56.peg or 1005401.3.2028_56.peg

109. Ketoprofen Glucuronide beta-glucuronidase
   H2O + Ketoprofen Glucuronide => D-glucuronate + H+ + Ketoprofen (2-(3-Benzoylphenyl)Propionic Acid)  (cytosol)
   Genes: 1005401.3.2027_56.peg or 1005401.3.2028_56.peg

110. Losartan-N1-glucuronide beta-glucuronidase
   H2O + Losartan-N1-glucuronide => D-glucuronate + H+ + Losartan  (cytosol)
   Genes: 1005401.3.2027_56.peg or 1005401.3.2028_56.peg

111. Losartan-M4 (glucuronide derivative) beta-glucuronidase
   H2O + Losartan-M4 (glucuronide derivative) => D-glucuronate + H+ + Losartan-E3174/ losartan-M6  (cytosol)
   Genes: 1005401.3.2027_56.peg or 1005401.3.2028_56.peg

112. Losartan-N2-glucuronide / Losartan-M7 beta-glucuronidase
   H2O + Losartan-N2-glucuronide / Losartan-M7 => D-glucuronate + H+ + Losartan  (cytosol)
   Genes: 1005401.3.2027_56.peg or 1005401.3.2028_56.peg

113. Midazolam-glucuronide beta-glucuronidase
   H2O + Midazolam-Glucuronide => D-glucuronate + H+ + Midazolam  (cytosol)
   Genes: 1005401.3.2027_56.peg or 1005401.3.2028_56.peg

114. Midazolam Glucuronide beta-glucuronidase
   H2O + Midazolam Glucuronide => D-glucuronate + Midazolam  (cytosol)
   Genes: 1005401.3.2027_56.peg or 1005401.3.2028_56.peg

115. Misonidazole Glucuronide beta-glucuronidase
   H2O + Misonidazole Glucuronide => D-glucuronate + Misonidazole  (cytosol)
   Genes: 1005401.3.2027_56.peg or 1005401.3.2028_56.peg

116. Morphine 3-Glucuronide beta-glucuronidase
   H2O + Morphine 3-Glucuronide => D-glucuronate + H+ + Morphine  (cytosol)
   Genes: 1005401.3.2027_56.peg or 1005401.3.2028_56.peg

117. Morphine 6-Glucuronide beta-glucuronidase
   H2O + Morphine 6-Glucuronide => D-glucuronate + H+ + Morphine  (cytosol)
   Genes: 1005401.3.2027_56.peg or 1005401.3.2028_56.peg

118. Metronidazole Beta-D-Glucuronide beta-glucuronidase
   H2O + Metronidazole Beta-D-Glucuronide => D-glucuronate + Metronidazole  (cytosol)
   Genes: 1005401.3.2027_56.peg or 1005401.3.2028_56.peg

119. Nisoldipine (M5) Glucuronide beta-glucuronidase
   H2O + Nisoldipine (M5) Glucuronide => D-glucuronate + H+ + Nisoldipine (M5)  (cytosol)
   Genes: 1005401.3.2027_56.peg or 1005401.3.2028_56.peg

120. Norverapamil Glucuronide beta-glucuronidase
   H2O + H+ + Norverapamil Glucuronide => D-glucuronate + Norverapamil  (cytosol)
   Genes: 1005401.3.2027_56.peg or 1005401.3.2028_56.peg

121. beta-glucuronidase reaction product export Norverapamil, periplasmatic
   Norverapamil [cytosol] => Norverapamil [periplasm]

122. Nitrazepam Microbiota nitroreduction, periplasmatic
   3 H+ [periplasm] + 3 NADPH [cytosol] + Nitrazepam, Benzalin, Neozepam [periplasm] <=> 7-Amino Nitrozepam [periplasm] + 2 H2O [periplasm] + 3 NADP+ [cytosol]

123. N-Hydroxylated Phenacetin Glucuronide beta-glucuronidase
   N-Hydroxylated Phenacetin Glucuronide + H2O => N-Hydroxylated Phenacetin + D-glucuronate  (cytosol)
   Genes: 1005401.3.2027_56.peg or 1005401.3.2028_56.peg

124. O-Desmethylepigalantamine Glucuronide beta-glucuronidase
   H2O + O-Desmethylepigalantamine Glucuronide => D-glucuronate + O-Desmethylepigalantamine  (cytosol)
   Genes: 1005401.3.2027_56.peg or 1005401.3.2028_56.peg

125. O-Desmethylgalantamine Glucuronide beta-glucuronidase
   H2O + O-Desmethylgalantamine Glucuronide => D-glucuronate + O-Desmethylgalantamine  (cytosol)
   Genes: 1005401.3.2027_56.peg or 1005401.3.2028_56.peg

126. Etravarine Monohydroxylated Glucuronide (M7) beta-glucuronidase
   H2O + Etravarine Monohydroxylated Glucuronide (M7) => D-glucuronate + H+ + Etravarine Monohydroxylated (M1, M2, M3)  (cytosol)
   Genes: 1005401.3.2027_56.peg or 1005401.3.2028_56.peg

127. Phenobarbital O-Glucuronide beta-glucuronidase
   H2O + Phenobarbital O-Glucuronide => D-glucuronate + P-Hydroxyphenobarbital  (cytosol)
   Genes: 1005401.3.2027_56.peg or 1005401.3.2028_56.peg

128. 3-(3-Hydroxyphenyl)Propionate Glucuronide beta-glucuronidase
   H2O + 3-(3-Hydroxyphenyl)Propionate Glucuronide => D-glucuronate + p-hydroxyphenylpropionic acid  (cytosol)
   Genes: 1005401.3.2027_56.peg or 1005401.3.2028_56.peg

129. Phenacetin Glucuronide beta-glucuronidase
   H2O + Phenacetin Glucuronide => N-Hydroxylated Phenacetin + D-glucuronate  (cytosol)
   Genes: 1005401.3.2027_56.peg or 1005401.3.2028_56.peg

130. Probenecid Acyl Beta-D-Glucuronide beta-glucuronidase
   H2O + Probenecid Acyl Beta-D-Glucuronide => D-glucuronate + H+ + Probenecid  (cytosol)
   Genes: 1005401.3.2027_56.peg or 1005401.3.2028_56.peg

131. Prontosil Glucuronide beta-glucuronidase
   H2O + Prontosil Glucuronide => D-glucuronate + Prontosil  (cytosol)
   Genes: 1005401.3.2027_56.peg or 1005401.3.2028_56.peg

132. Propranolol Glucuronide beta-glucuronidase
   H2O + Propranolol Glucuronide => D-glucuronate + Propranolol  (cytosol)
   Genes: 1005401.3.2027_56.peg or 1005401.3.2028_56.peg

133. Paroxetine Mii Glucuronide beta-glucuronidase
   H2O + Paroxetine Mii Glucuronide => D-glucuronate + H+ + Paroxetine Mii  (cytosol)
   Genes: 1005401.3.2027_56.peg or 1005401.3.2028_56.peg

134. Paroxetine Mi Glucuronide beta-glucuronidase
   H2O + Paroxetine Mi Glucuronide => D-glucuronate + H+ + Paroxetine Mi  (cytosol)
   Genes: 1005401.3.2027_56.peg or 1005401.3.2028_56.peg

135. pitavastatin-glucuronide beta-glucuronidase
   2 H2O + pitavastatin-glucuronide => 2 D-glucuronate + 2 H+ + pitavastatin  (cytosol)
   Genes: 1005401.3.2027_56.peg or 1005401.3.2028_56.peg

136. pravastatin glucuronide beta-glucuronidase
   H2O + pravastatin glucuronide => D-glucuronate + pravastatin  (cytosol)
   Genes: 1005401.3.2027_56.peg or 1005401.3.2028_56.peg

137. Lactam N-Glucuronide Of R406 beta-glucuronidase
   H2O + Lactam N-Glucuronide Of R406 => D-glucuronate + H+ + R406  (cytosol)
   Genes: 1005401.3.2027_56.peg or 1005401.3.2028_56.peg

138. Glucuronide R529 beta-glucuronidase
   H2O + Glucuronide R529 => D-glucuronate + H+ + R529  (cytosol)
   Genes: 1005401.3.2027_56.peg or 1005401.3.2028_56.peg

139. Regorafenib-glucuronide beta-glucuronidase
   H2O + regorafenib-N-ß-glucuronide => D-glucuronate + H+ + Regorafenib  (cytosol)
   Genes: 1005401.3.2027_56.peg or 1005401.3.2028_56.peg

140. Repaglinide Acyl-Beta-D-Glucuronide beta-glucuronidase
   H2O + Repaglinide Acyl-Beta-D-Glucuronide => D-glucuronate + H+ + Repaglinide  (cytosol)
   Genes: 1005401.3.2027_56.peg or 1005401.3.2028_56.peg

141. SKF 104557 Carbamyl Glucuronide beta-glucuronidase
   H2O + SKF 104557 Carbamyl Glucuronide => CO2 + D-glucuronate + H+ + SKF 104557 (N-Despropyl Ropinirole)  (cytosol)
   Genes: 1005401.3.2027_56.peg or 1005401.3.2028_56.peg

142. SKF 96990 Glucuronide beta-glucuronidase
   H2O + SKF 96990 Glucuronide => D-glucuronate + SKF 96990  (cytosol)
   Genes: 1005401.3.2027_56.peg or 1005401.3.2028_56.peg

143. SKF 89124 Glucuronide beta-glucuronidase
   H2O + SKF 89124 Glucuronide => D-glucuronate + Hydroxy Ropinirole  (cytosol)
   Genes: 1005401.3.2027_56.peg or 1005401.3.2028_56.peg

144. rosuvastatin-glucuronide beta-glucuronidase
   2 H2O + rosuvastatin-glucuronide => 2 D-glucuronate + 2 H+ + rosuvastatin  (cytosol)
   Genes: 1005401.3.2027_56.peg or 1005401.3.2028_56.peg

145. R-6-Hydroxywarfarin Glucuronate beta-glucuronidase
   R-6-Hydroxywarfarin Glucuronate + H2O => R-6-Hydroxywarfarin + D-glucuronate + 2 H+  (cytosol)
   Genes: 1005401.3.2027_56.peg or 1005401.3.2028_56.peg

146. R-7-Hydroxy Warfarin Glucuronate beta-glucuronidase
   R-7-Hydroxy Warfarin Glucuronate + H2O => R-7-Hydroxywarfarin + D-glucuronate + 2 H+  (cytosol)
   Genes: 1005401.3.2027_56.peg or 1005401.3.2028_56.peg

147. R-8-Hydroxywarfarin Glucuronate beta-glucuronidase
   R-8-Hydroxywarfarin Glucuronate + H2O => R-8-Hydroxywarfarin + D-glucuronate + 2 H+  (cytosol)
   Genes: 1005401.3.2027_56.peg or 1005401.3.2028_56.peg

148. SCH 488128 beta-glucuronidase
   H2O + SCH 488128 => Ezetimibe + D-glucuronate  (cytosol)
   Genes: 1005401.3.2027_56.peg or 1005401.3.2028_56.peg

149. SCH 57871 Glucuronide beta-glucuronidase
   H2O + SCH 57871 Glucuronide => D-glucuronate + SCH 57871  (cytosol)
   Genes: 1005401.3.2027_56.peg or 1005401.3.2028_56.peg

150. Selenate reductase (2-demethylmenaquinone), periplasmatic
   2-Demethylmenaquinol 8 [cytosol] + selenate [periplasm] => 2-Demethylmenaquinone 8 [cytosol] + H2O [periplasm] + selenite [periplasm]

151. Selenate reductase (Menaquinol), periplasmatic
   Menaquinol 8 [cytosol] + selenate [periplasm] => H2O [periplasm] + Menaquinone 8 [cytosol] + selenite [periplasm]

152. Nw 1689 Acyl Glucuronide beta-glucuronidase
   H2O + Nw 1689 Acyl Glucuronide => D-glucuronate + H+ + Nw 1689 (N-Dealkylated Safinamide)  (cytosol)
   Genes: 1005401.3.2027_56.peg or 1005401.3.2028_56.peg

153. Sulfathiazole Glucuronide beta-glucuronidase
   H2O + Sulfathiazole Glucuronide => D-glucuronate + Sulfathiazole  (cytosol)
   Genes: 1005401.3.2027_56.peg or 1005401.3.2028_56.peg

154. simvastatin-acyl-glucuronide beta-glucuronidase
   H2O + simvastatin-acyl-glucuronide => D-glucuronate + H+ + simvastatin dihydroxy acid form  (cytosol)
   Genes: 1005401.3.2027_56.peg or 1005401.3.2028_56.peg

155. 2-Sulfamoylacetylphenol Glucuronide beta-glucuronidase
   H2O + 2-Sulfamoylacetylphenol Glucuronide => D-glucuronate + H+ + 2-Sulfamoylacetylphenol  (cytosol)
   Genes: 1005401.3.2027_56.peg or 1005401.3.2028_56.peg

156. SN38 glucuronide beta-glucuronidase
   H2O + SN38 glucuronide => D-glucuronate + H+ + SN-38  (cytosol)
   Genes: 1005401.3.2027_56.peg or 1005401.3.2028_56.peg

157. Sulfinpyrazone Glucuronide beta-glucuronidase
   H2O + Sulfinpyrazone Glucuronide => D-glucuronate + Sulfinpyrazone  (cytosol)
   Genes: 1005401.3.2027_56.peg or 1005401.3.2028_56.peg

158. Sulfinpyrazone Sulfone Glucuronide beta-glucuronidase
   H2O + Sulfinpyrazone Sulfone Glucuronide => D-glucuronate + Sulfinpyrazone Sulfone  (cytosol)
   Genes: 1005401.3.2027_56.peg or 1005401.3.2028_56.peg

159. Sitagliptin M3 (Ether Glucuronide Conjugate Of A Hydroxylated Derivative) beta-glucuronidase
   H2O + Sitagliptin M3 (Ether Glucuronide Conjugate Of A Hydroxylated Derivative) => D-glucuronate + Sitagliptin  (cytosol)
   Genes: 1005401.3.2027_56.peg or 1005401.3.2028_56.peg

160. Sitagliptin M4 (N-Carbomyl Glucuronide Conjugate) beta-glucuronidase
   H2O + H+ + Sitagliptin M4 (N-Carbomyl Glucuronide Conjugate) => CO2 + D-glucuronate + Sitagliptin  (cytosol)
   Genes: 1005401.3.2027_56.peg or 1005401.3.2028_56.peg

161. S-4-Hydroxywarfarin Glucuronate beta-glucuronidase
   S-4-Hydroxywarfarin Glucuronate + H2O => S-4-Hydroxywarfarin + D-glucuronate + 2 H+  (cytosol)
   Genes: 1005401.3.2027_56.peg or 1005401.3.2028_56.peg

162. S-6-Hydroxywarfarin Glucuronate beta-glucuronidase
   S-6-Hydroxywarfarin Glucuronate + H2O => S-6-Hydroxywarfarin + D-glucuronate + 2 H+  (cytosol)
   Genes: 1005401.3.2027_56.peg or 1005401.3.2028_56.peg

163. N-(2-Methyl-3-Chlorophenyl)-Anthranilic Acid beta-glucuronidase
   H2O + N-(2-Methyl-3-Chlorophenyl)-Anthranilic Acid => D-glucuronate + H+ + Tolfenamic Acid  (cytosol)
   Genes: 1005401.3.2027_56.peg or 1005401.3.2028_56.peg

164. Troglitazone Glucuronide beta-glucuronidase
   H2O + Troglitazone Glucuronide => D-glucuronate + Troglitazone  (cytosol)
   Genes: 1005401.3.2027_56.peg or 1005401.3.2028_56.peg

165. NAD(P) transhydrogenase, periplasmatic, EC 1.6.1.1
   2 H+ [periplasm] + NADH [cytosol] + NADP+ [cytosol] => 2 H+ [cytosol] + NAD+ [cytosol] + NADPH [cytosol]

166. N-(2-Hydroxymethyl-3-Chlorophenyl)-Anthranilic Acid beta-glucuronidase
   H2O + N-(2-Hydroxymethyl-3-Chlorophenyl)-Anthranilic Acid => D-glucuronate + H+ + Tolfenamic Acid 2  (cytosol)
   Genes: 1005401.3.2027_56.peg or 1005401.3.2028_56.peg

167. N-(2-Hydroxymethyl-3-Chloro-4-Hydroxyphenyl)-Anthranilic Acid beta-glucuronidase
   H2O + N-(2-Hydroxymethyl-3-Chloro-4-Hydroxyphenyl)-Anthranilic Acid => D-glucuronate + H+ + Tolfenamic Acid 2A  (cytosol)
   Genes: 1005401.3.2027_56.peg or 1005401.3.2028_56.peg

168. N-(2-Formyl-3-Chlorophenyl) Anthranilic Acid beta-glucuronidase
   H2O + N-(2-Formyl-3-Chlorophenyl) Anthranilic Acid => D-glucuronate + H+ + Tolfenamic Acid 3  (cytosol)
   Genes: 1005401.3.2027_56.peg or 1005401.3.2028_56.peg

169. Tolfenamic Acid M4A beta-glucuronidase
   H2O + Tolfenamic Acid M4A => D-glucuronate + H+ + Tolfenamic Acid 1A  (cytosol)
   Genes: 1005401.3.2027_56.peg or 1005401.3.2028_56.peg

170. N-(2-Methyl-3- Chloro-4-Hydroxyphenyl)-Anthranilic Acid beta-glucuronidase
   H2O + N-(2-Methyl-3- Chloro-4-Hydroxyphenyl)-Anthranilic Acid => D-glucuronate + H+ + Tolfenamic Acid 1A  (cytosol)
   Genes: 1005401.3.2027_56.peg or 1005401.3.2028_56.peg

171. Tolfenamic Acid M5A beta-glucuronidase
   H2O + Tolfenamic Acid M5A => D-glucuronate + Tolfenamic Acid 1B  (cytosol)
   Genes: 1005401.3.2027_56.peg or 1005401.3.2028_56.peg

172. Tolfenamic Acid M5B beta-glucuronidase
   H2O + Tolfenamic Acid M5B => D-glucuronate + N-(2-Methyl-3-Chloro-5-Hydroxyphenyl)-Anthranilic Acid  (cytosol)
   Genes: 1005401.3.2027_56.peg or 1005401.3.2028_56.peg

173. N-(2-Methyl-3-Chloro-5-Hydroxyphenyl)-Anthranilic Acid beta-glucuronidase
   H2O + N-(2-Methyl-3-Chloro-5-Hydroxyphenyl)-Anthranilic Acid => D-glucuronate + H+ + Tolfenamic Acid 1B  (cytosol)
   Genes: 1005401.3.2027_56.peg or 1005401.3.2028_56.peg

174. N-(2-Carboxy-3-Chlorophenyl)-Anthranilic Acid beta-glucuronidase
   H2O + N-(2-Carboxy-3-Chlorophenyl)-Anthranilic Acid => D-glucuronate + H+ + Tolfenamic Acid 4  (cytosol)
   Genes: 1005401.3.2027_56.peg or 1005401.3.2028_56.peg

175. N-(2-Methyl-3-Chloro-4-Metoxyphenyl)-Anthranilic Acid beta-glucuronidase
   H2O + N-(2-Methyl-3-Chloro-4-Metoxyphenyl)-Anthranilic Acid => D-glucuronate + H+ + Tolfenamic Acid 1X  (cytosol)
   Genes: 1005401.3.2027_56.peg or 1005401.3.2028_56.peg

176. Telmisartan Glucuronide beta-glucuronidase
   H2O + Telmisartan Glucuronide => D-glucuronate + H+ + Telmisartan  (cytosol)
   Genes: 1005401.3.2027_56.peg or 1005401.3.2028_56.peg

177. Tolcapone N-Acetyl Amino Glucuronide beta-glucuronidase
   H2O + Tolcapone N-Acetyl Amino Glucuronide => D-glucuronate + Tolcapone N-Acetyl Amino Metabolite  (cytosol)
   Genes: 1005401.3.2027_56.peg or 1005401.3.2028_56.peg

178. Tolcapone Amine Glucuronide beta-glucuronidase
   H2O + Tolcapone Amine Glucuronide => D-glucuronate + Tolcapone Amine Derivative  (cytosol)
   Genes: 1005401.3.2027_56.peg or 1005401.3.2028_56.peg

179. Tolcapone 3-Beta-D-Glucuronide beta-glucuronidase
   H2O + Tolcapone 3-Beta-D-Glucuronide => D-glucuronate + Tolcapone  (cytosol)
   Genes: 1005401.3.2027_56.peg or 1005401.3.2028_56.peg

180. Tempol 1-O-Glucuronide And 4-O-Glucoside beta-glucuronidase
   H2O + Tempol 1-O-Glucuronide And 4-O-Glucoside => D-glucuronate + H+ + Tempol 4-O-Glucoside  (cytosol)
   Genes: 1005401.3.2027_56.peg or 1005401.3.2028_56.peg

181. Tempol 4-O-Glucuronide beta-glucuronidase
   H2O + Tempol 4-O-Glucuronide => D-glucuronate + H+ + Tempol Hydroxylamine  (cytosol)
   Genes: 1005401.3.2027_56.peg or 1005401.3.2028_56.peg

182. thiomethyl-sulphoxide-acetaminophen-glucuronide beta-glucuronidase
   H2O + thiomethyl-sulphoxide-acetaminophen-glucuronide => D-glucuronate + thiomethyl-sulphoxide-conjugate-acetaminophen  (cytosol)
   Genes: 1005401.3.2027_56.peg or 1005401.3.2028_56.peg

183. Eltrombopag M3 (Glucuronide Conjugate) beta-glucuronidase
   2 S-Adenosyl-L-homocysteine + Eltrombopag M3 (Glucuronide Conjugate) + 4 H+ + 2 NADH => 2 S-Adenosyl-L-methionine + D-glucuronate + 2 NAD+ + Sb-611855 (Intermediate Of M3)  (cytosol)
   Genes: 1005401.3.2027_56.peg or 1005401.3.2028_56.peg

184. glucuronide-conjugate of 3-methoxy-acetaminophen beta-glucuronidase
   S-Adenosyl-L-methionine + glucuronide-conjugate of 3-methoxy-acetaminophen + H2O => 3-methoxy-acetaminophen + S-Adenosyl-L-homocysteine + D-glucuronate + H+  (cytosol)
   Genes: 1005401.3.2027_56.peg or 1005401.3.2028_56.peg

Subsystem: Drug metabolism